One subsystem of EMBL GEMs Bacillus cereus ATCC 14579, a genome-scale metabolic model of Bacillus cereus ATCC 14579: 14 reactions and 18 genes.
The model file names no subsystems; reactions are grouped by the subsystem or pathway that their identifiers have in BiGG, VMH, KEGG or MetaCyc, so a group may be only a fragment of its pathway.

1. Alanyl aminopeptidase (cys-gly), EC 3.4.13.18
   Cys-Gly + H2O => L-Cysteine + Glycine  (cytosol)
   Genes: NP_832201.1 or NP_834104.1 or NP_834593.1

2. Cysteine synthase  Thiosulfate, EC 2.5.1.47, 2.5.1.49, 4.2.99.8
   O-Acetyl-L-serine + Reduced thioredoxin + Thiosulfate <=> Acetate + L-Cysteine + H+ + Sulfite + Oxidized thioredoxin  (cytosol)
   Genes: NP_829970.1

3. Cysteine Desulfhydrase, EC 4.4.1.8
   L-Cysteine + H2O => Hydrogen sulfide + Ammonium + Pyruvate  (cytosol)
   Genes: NP_832957.1 or NP_834360.1

4. Cysteine synthase, EC 2.5.1.65
   O-Acetyl-L-serine + Hydrogen sulfide => Acetate + L-Cysteine + H+  (cytosol)
   Genes: NP_831538.1

5. Cysteine desulfurase
   L-Cysteine => L-Alanine + Sulfur  (cytosol)
   Genes: NP_834354.1

6. Cysteine transaminase, EC 2.6.1.3
   2-Oxoglutarate + L-Cysteine <=> L-Glutamate + Mercaptopyruvate  (cytosol)
   Genes: NP_832644.1

7. Cysteine synthase, EC 2.5.1.47, 2.5.1.65
   O-Acetyl-L-serine + Hydrogen sulfide => Acetate + L-Cysteine  (cytosol)
   Genes: NP_829970.1

8. Sulfate adenyltransferase, EC 2.7.7.4
   ATP + GTP + H2O + Sulfate => Adenosine 5'-phosphosulfate + GDP + Phosphate + Diphosphate  (cytosol)
   Genes: NP_830009.1

9. Adenylyl-sulfate kinase, EC 2.7.1.25
   Adenosine 5'-phosphosulfate + ATP => ADP + H+ + 3'-Phosphoadenylyl sulfate  (cytosol)
   Genes: NP_831203.1 or NP_834940.1

10. Phosphoadenylyl-sulfate reductase (thioredoxin), EC 1.8.4.8
   3'-Phosphoadenylyl sulfate + Reduced thioredoxin => 2 H+ + Adenosine 3',5'-bisphosphate + Sulfite + Oxidized thioredoxin  (cytosol)
   Genes: NP_831201.1

11. 3',5'-bisphosphate nucleotidase, EC 3.1.3.7
   H2O + Adenosine 3',5'-bisphosphate => AMP + Phosphate  (cytosol)

12. Phosphoadenylyl-sulfate reductase (glutaredoxin), EC 1.8.4.8
   Glutaredoxin (reduced) + 3'-Phosphoadenylyl sulfate => Glutaredoxin (oxidized) + 2 H+ + Adenosine 3',5'-bisphosphate + Sulfite  (cytosol)
   Genes: NP_833706.1

13. Serine O-acetyltransferase, EC 2.3.1.30
   Acetyl-CoA + L-Serine <=> O-Acetyl-L-serine + CoA  (cytosol)
   Genes: NP_829990.1 or NP_834705.1

14. O-acetyl-L-serine sulfhydrylase, EC 2.5.1.47
   O-Acetyl-L-serine + Thiosulfate => Acetate + S-Sulfo-L-cysteine  (cytosol)
   Genes: NP_829970.1 or NP_831425.1 or NP_833967.1

Subsystem: Cysteine Metabolism